Cardiolipin Biosynthesis CL(a-13:0/i-16:0/18:2(9Z,11Z)/i-21:0)[rac] (SMP0567463)

Organism: Bos taurus
Category: Metabolite Pathway / Metabolic
Propagated by homology from SMP0438992

Description:
Cardiolipin (CL) is an important component of the inner mitochondrial membrane where it constitutes about 20% of the total lipid composition. It is essential for the optimal function of numerous enzymes that are involved in mitochondrial energy metabolism (Wikipedia). Cardiolipin biosynthesis occurs mainly in the mitochondria, but there also exists an alternative synthesis route for CDP-diacylglycerol that takes place in the endoplasmic reticulum. This second route may supplement this pathway. All membrane-localized enzymes are coloured dark green in the image. First, dihydroxyacetone phosphate (or glycerone phosphate) from glycolysis is used by the cytosolic enzyme glycerol-3-phosphate dehydrogenase [NAD(+)] to synthesize sn-glycerol 3-phosphate. Second, the mitochondrial outer membrane enzyme glycerol-3-phosphate acyltransferase esterifies an acyl-group to the sn-1 position of sn-glycerol 3-phosphate to form 1-acyl-sn-glycerol 3-phosphate (lysophosphatidic acid or LPA). Third, the enzyme 1-acyl-sn-glycerol-3-phosphate acyltransferase converts LPA into phosphatidic acid (PA or 1,2-diacyl-sn-glycerol 3-phosphate) by esterifying an acyl-group to the sn-2 position of the glycerol backbone. PA is then transferred to the inner mitochondrial membrane to continue cardiolipin synthesis. Fourth, magnesium-dependent phosphatidate cytidylyltransferase catalyzes the conversion of PA into CDP-diacylglycerol. Fifth, CDP-diacylglycerol--glycerol-3-phosphate 3-phosphatidyltransferase synthesizes phosphatidylglycerophosphate (PGP). Sixth, phosphatidylglycerophosphatase and protein-tyrosine phosphatase dephosphorylates PGP to form phosphatidylglycerol (PG). Last, cardiolipin synthase catalyzes the synthesis of cardiolipin by transferring a phosphatidyl group from a second CDP-diacylglycerol to PG. It requires a divalent metal cation cofactor.

Proteins:
Glycerol-3-phosphate dehydrogenase [NAD(+)], cytoplasmic (GPD1, Q5EA88); Glycerol-3-phosphate dehydrogenase [NAD(+)], cytoplasmic (GPD1, Q2HJE6); Phosphatidate cytidylyltransferase 2 (CDS2, A0JNC1); CDP-diacylglycerol--glycerol-3-phosphate 3-phosphatidyltransferase, mitochondrial (PGS1, Q2KJ28); Glycerol-3-phosphate acyltransferase; 1-Acyl-sn-glycerol-3-phosphate acyltransferase epsilon; Phosphatidylglycerophosphatase and protein-tyrosine phosphatase 1; Cardiolipin synthase

Genes in the diagram:
GPAM, AGPAT4, PTPMT1, CRLS1

Metabolites:
Anteisotridecanoyl-CoA; CDP-DG(18:2(9Z,11Z)/i-21:0); CDP-DG(a-13:0/i-16:0); Coenzyme A; Cytidine monophosphate; Cytidine triphosphate; Dihydroxyacetone phosphate; Glycerol 3-phosphate; Hydrogen Ion; Isohexadecanoyl-CoA; LysoPA(a-13:0/0:0); NAD; NADH; PA(a-13:0/i-16:0); PG(16:0/16:0); PGP(a-13:0/i-16:0); Phosphate; Pyrophosphate; Water

Reactions among these elements:
1. Dihydroxyacetone phosphate + NADH => Glycerol 3-phosphate + NAD; catalyst: Glycerol-3-phosphate dehydrogenase [NAD(+)], cytoplasmic (GPD1)
2. Anteisotridecanoyl-CoA + Glycerol 3-phosphate => Coenzyme A + LysoPA(a-13:0/0:0); catalyst: Glycerol-3-phosphate acyltransferase
3. LysoPA(a-13:0/0:0) + Isohexadecanoyl-CoA => PA(a-13:0/i-16:0) + Coenzyme A; catalyst: 1-Acyl-sn-glycerol-3-phosphate acyltransferase epsilon
4. Cytidine triphosphate + PA(a-13:0/i-16:0) => Pyrophosphate + CDP-DG(a-13:0/i-16:0); catalyst: Phosphatidate cytidylyltransferase 2
5. CDP-DG(a-13:0/i-16:0) + Glycerol 3-phosphate => PGP(a-13:0/i-16:0) + Cytidine monophosphate; catalyst: CDP-diacylglycerol--glycerol-3-phosphate 3-phosphatidyltransferase, mitochondrial

References:
PMID 16305752, PMID 16276094, PMID 19393038